YL27 (AGStecher/OMM12-Resource): TCA cycle VII (acetate-producers)
Organism: an organism or community that the file does not name
9 reactions and 6 genes.

1. (S)-malate hydro-lyase (fumarate-forming) (rxn00799_c0), EC 4.2.1.2
   L-Malate ⇌ H2O + Fumarate  (cytosol)
   Genes: QQR08563_1
   KEGG R01082; MetaNetX MNXR99705

2. fumarate reductase (rxn08527_c0), EC 1.3.5.1
   Fumarate + Menaquinol 8 → Succinate + Menaquinone 8  (cytosol)
   Genes: QQR07851_1 and (QQR08270_1 or QQR10396_1)

3. fumarate reductase complex (i.e. FRD, involved in anaerobic respiration, repressed in aerobic respiration) (rxn09272_c0), EC 1.3.5.1
   Succinate + Ubiquinone-8 → Fumarate + Ubiquinol-8  (cytosol)
   Genes: QQR08270_1 or QQR10396_1

4. fumarate reductase (rxn08528_c0), EC 1.3.5.1
   Fumarate + 2-Demethylmenaquinol 8 → Succinate + 2-Demethylmenaquinone 8  (cytosol)
   Genes: QQR07851_1 and (QQR08270_1 or QQR10396_1)

5. Succinic dehydrogenase (rxn09417_c0), EC 1.3.5.1
   Succinate + Ubiquinone-6 → Fumarate + Ubiquinol-6  (cytosol)
   Genes: QQR08270_1 or QQR10396_1

6. succinate dehydrogenase (menaquinol 7:0 proton) (rxn13706_c0), EC 1.3.5.1
   Fumarate [cytosol] + mql7 [extracellular space] ⇌ Succinate [cytosol] + Menaquinone 7 [extracellular space]
   Genes: QQR07851_1 and (QQR08270_1 or QQR10396_1)

7. RXN-8807 (rxn25164_c0), EC 2.8.3.18
   Acetyl-CoA + Succinate ⇌ Acetate + Succinyl-CoA  (cytosol)
   Genes: QQR10243_1

8. 2-oxoglutarate synthase (rxn31312_c0), EC 1.2.7.3, 1.2.7.9
   CO2 + H+ + Succinyl-CoA + 2 Reducedferredoxin ⇌ 2-Oxoglutarate + CoA + 2 Oxidizedferredoxin  (cytosol)
   Genes: QQR09547_1

9. succinate dehydrogenase (methylmenaquinol 7: 0proton) (rxn13707_c0), EC 1.3.5.1
   Fumarate [cytosol] + methymenaquinol 7 [extracellular space] → Succinate [cytosol] + methylmenaquinone 7 [extracellular space]
   Genes: QQR07851_1 and (QQR08270_1 or QQR10396_1)